One subsystem of Path2Models BMID000000140959, a genome-scale metabolic model of Francisella philomiragia subsp. philomiragia (strain ATCC 25017): 14 reactions and 9 genes.
The model assigns no subsystems; reactions are grouped by the KEGG pathway of their KEGG reaction, so a group may be only a fragment of its pathway. Arrows are two-way because the pipeline did not curate directions.

1. L-aspartate:oxygen oxidoreductase, EC 1.4.3.16
   H(+) + hydrogen peroxide + Iminoaspartate <-> dioxygen + L-aspartate(1-)  (intracellular)
   Genes: Fphi_1847

2. L-aspartate:NADP+ oxidoreductase (deaminating), EC 1.4.1.21
   H(+) + H(+) + Iminoaspartate + NADPH <-> L-aspartate(1-) + NADP(+)  (intracellular)
   Genes: Fphi_1847

3. L-aspartate:NAD+ oxidoreductase (deaminating), EC 1.4.1.21
   H(+) + H(+) + NADH(2-) + Iminoaspartate <-> L-aspartate(1-) + NAD(+)  (intracellular)
   Genes: Fphi_1847

4. deamido-NAD+:ammonia ligase (AMP-forming), EC 6.3.1.5, 6.3.5.1
   H(+) + diphosphate(3-) + AMP + NAD(+) <-> NH4(+) + ATP + deamido-NAD(2-)  (intracellular)
   Genes: Fphi_1406

5. ATP:nicotinamide-nucleotide adenylyltransferase, EC 2.7.7.1, 2.7.7.18
   H(+) + nicotinate beta-D-ribonucleotide + ATP <-> diphosphate(3-) + deamido-NAD(2-)  (intracellular)
   Genes: Fphi_0367

6. Deamido-NAD+:L-glutamine amido-ligase (AMP-forming), EC 6.3.1.5, 6.3.5.1
   H2O + ATP + deamido-NAD(2-) + L-glutamine zwitterion <-> H(+) + diphosphate(3-) + AMP + NAD(+) + L-glutamate  (intracellular)
   Genes: Fphi_1406

7. ATP:nicotinamide-nucleotide adenylyltransferase, EC 2.7.7.1, 2.7.7.18
   H(+) + ATP + beta-nicotinamide D-ribonucleotide <-> diphosphate(3-) + NAD(+)  (intracellular)
   Genes: Fphi_0367

8. ATP:NAD+ 2'-phosphotransferase, EC 2.7.1.23
   H(+) + NADP(+) + ADP <-> ATP + NAD(+)  (intracellular)
   Genes: Fphi_1287 or Fphi_1588

9. NADPH:NAD+ oxidoreductase, EC 1.6.1.1, 1.6.1.2
   NADPH + NAD(+) <-> NADH(2-) + NADP(+)  (intracellular)
   Genes: Fphi_1588 or Fphi_1287

10. Nicotinate-nucleotide:pyrophosphate phosphoribosyltransferase (carboxylating), EC 2.4.2.19
   2 H(+) + 5-phosphoribosyl diphosphate + quinolinate(2-) <-> diphosphate(3-) + CO(2) + nicotinate beta-D-ribonucleotide  (intracellular)
   Genes: Fphi_1848

11. Nicotinate D-ribonucleotide:diphosphate phosphoribosyltransferase, EC 2.4.2.11
   H(+) + nicotinate + 5-phosphoribosyl diphosphate <-> diphosphate(3-) + nicotinate beta-D-ribonucleotide  (intracellular)
   Genes: Fphi_1232

12. glycerone phosphate:iminosuccinate alkyltransferase (cyclizing), EC 2.5.1.72
   Iminoaspartate + glycerone phosphate <-> 2 H2O + quinolinate(2-) + phosphate  (intracellular)
   Genes: Fphi_1849

13. Nicotinate D-ribonucleoside:orthophosphate ribosyltransferase, EC 2.4.2.1
   H(+) + nicotinate + alpha-D-ribose 1-phosphate(2-) <-> beta-D-ribosylnicotinate + phosphate  (intracellular)
   Genes: Fphi_0152

14. N-Ribosylnicotinamide:orthophosphate ribosyltransferase, EC 2.4.2.1
   H(+) + nicotinamide + alpha-D-ribose 1-phosphate(2-) <-> beta-nicotinamide D-riboside + phosphate  (intracellular)
   Genes: Fphi_0152

Genes: Fphi_1847, Fphi_1849, Fphi_1848, Fphi_0152, Fphi_0367, Fphi_1406, Fphi_1232, Fphi_1287, Fphi_1588

Subsystem: Nicotinate and nicotinamide metabolism